Reactions with no subsystem in Lacticaseibacillus rhamnosus (part 3 of 3)
Subsystem of Lactobacillus rhamnosus strain Lr140 (Tjmoutinho/Lactobacillus), a genome-scale metabolic model of Lacticaseibacillus rhamnosus. It holds 294 reactions and 306 genes.

- ITP + D-fructose-6-phosphate <-> H+ + IDP + D-fructose-1,6-bisphosphate in the cytosol. ITP:D-fructose-6-phosphate 1-phosphotransferase (EC 2.7.1.11), encoded by 47715__SBML_DOT\SBML_DOT__peg_._2717.
- UTP + D-fructose-6-phosphate <-> UDP + H+ + D-fructose-1,6-bisphosphate in the cytosol. UTP:D-fructose-6-phosphate 1-phosphotransferase (EC 2.7.1.11), encoded by 47715__SBML_DOT\SBML_DOT__peg_._2717.
- ADP + D-fructose-6-phosphate <-> AMP + 2 H+ + D-fructose-1,6-bisphosphate in the cytosol. ADP:D-fructose-6-phosphate 1-phosphotransferase (EC 2.7.1.146), encoded by 47715__SBML_DOT\SBML_DOT__peg_._515.
- CTP + D-fructose-6-phosphate <-> H+ + CDP + D-fructose-1,6-bisphosphate in the cytosol. CTP:D-fructose-6-phosphate 1-phosphotransferase (EC 2.7.1.11), encoded by 47715__SBML_DOT\SBML_DOT__peg_._2717.
- D-mannose-6-phosphate <-> D-fructose-6-phosphate in the cytosol. D-mannose-6-phosphate aldose-ketose-isomerase (EC 5.3.1.8), encoded by 47715__SBML_DOT\SBML_DOT__peg_._2903.
- D-glucose-6-phosphate <-> D-fructose-6-phosphate in the cytosol. D-glucose-6-phosphate aldose-ketose-isomerase (EC 5.3.1.9), encoded by 47715__SBML_DOT\SBML_DOT__peg_._2303.
- Malonyl-acyl-carrierprotein- + 12-methyl-tridecanoyl-ACP -> CO2 + ACP + 14-methyl-3-oxo-pentadecanoyl-ACP in the cytosol. 12-methyl-tridecanoyl-ACP:malonyl-[acyl-carrier-protein] C-acyltransferase (decarboxylating) (EC 2.3.1.0), encoded by 47715__SBML_DOT\SBML_DOT__peg_._2533 and 47715__SBML_DOT\SBML_DOT__peg_._3516.
- ATP + 1,2-Diisohexadecanoyl-sn-glycerol <-> ADP + 1,2-diisohexadecanoyl-sn-glycerol 3-phosphate in the cytosol. isohexadecanoyl-Diacylglycerol kinase (EC 2.7.1.107), encoded by 47715__SBML_DOT\SBML_DOT__peg_._90.
- CTP + 1,2-diisohexadecanoyl-sn-glycerol 3-phosphate <-> PPi + H+ + CDP-1,2-diisohexadecanoylglycerol in the cytosol. isohexadecanoyl-phosphatidate cytidylyltransferase (EC 2.7.7.41), encoded by 47715__SBML_DOT\SBML_DOT__peg_._2774.
- 24 ATP + 24 D-Alanine + Palmitoyllipoteichoic acid (n=24), linked, unsubstituted -> 24 PPi + 24 AMP + 48 H+ + Palmitoyllipoteichoic acid (n=24), linked, D-alanine substituted in the cytosol. palmitoyl-lipoteichoic acid synthesis (n=24), unlinked, D-alanine substituted, encoded by 47715__SBML_DOT\SBML_DOT__peg_._2038.
- 24 ATP + 24 D-Alanine + Isohexadecanoyllipoteichoic acid (n=24), linked, unsubstituted -> 24 PPi + 24 AMP + 48 H+ + Isohexadecanoyllipoteichoic acid (n=24), linked, D-alanine substituted in the cytosol. isohexadecanoyl-lipoteichoic acid synthesis (n=24), unlinked, D-alanine substituted, encoded by 47715__SBML_DOT\SBML_DOT__peg_._2038.
- H2O + H+ + Sepiapterin <-> NH3 + Xanthopterin-B2 in the cytosol. Sepiapterin aminohydrolase (EC 3.5.4.24), encoded by 47715__SBML_DOT\SBML_DOT__peg_._1324 or 47715__SBML_DOT\SBML_DOT__peg_._3776.
- ATP + CoA + hexadecenoate -> PPi + AMP + Hexadecenoyl-CoA in the cytosol. fatty-acid--CoA ligase (hexadecenoate), peroxisomal, encoded by 47715__SBML_DOT\SBML_DOT__peg_._1031 or 47715__SBML_DOT\SBML_DOT__peg_._1909.
- 5 H2O + Dextrin -> 6 D-Glucose in the cytosol. Maltodextrin glucosidase (dextrin), encoded by 47715__SBML_DOT\SBML_DOT__peg_._127 or 47715__SBML_DOT\SBML_DOT__peg_._1427 or 47715__SBML_DOT\SBML_DOT__peg_._3529 or 47715__SBML_DOT\SBML_DOT__peg_._3530.
- 24 UDP-glucose + Anteisopentadecanoyllipoteichoic acid (n=24), linked, unsubstituted <-> 24 UDP + Anteisopentadecanoyllipoteichoic acid (n=24), linked, glucose substituted in the cytosol. anteisopentadecanoyl-lipoteichoic acid synthesis (n=24), linked, glucose substituted (EC 2.4.1.52), encoded by 47715__SBML_DOT\SBML_DOT__peg_._1354 or 47715__SBML_DOT\SBML_DOT__peg_._1355 or 47715__SBML_DOT\SBML_DOT__peg_._2476 or 47715__SBML_DOT\SBML_DOT__peg_._3437 or 47715__SBML_DOT\SBML_DOT__peg_._3760 or 47715__SBML_DOT\SBML_DOT__peg_._3761 or 47715__SBML_DOT\SBML_DOT__peg_._3868 or 47715__SBML_DOT\SBML_DOT__peg_._811 or 47715__SBML_DOT\SBML_DOT__peg_._812.
- UDP-glucosamine <-> UDP-galactosamine in the cytosol. UDPglucosamine 4-epimerase (EC 5.1.3.16), encoded by 47715__SBML_DOT\SBML_DOT__peg_._2108 or 47715__SBML_DOT\SBML_DOT__peg_._381.
- H2O + Arbutin-6P <-> D-glucose-6-phosphate + Quinol in the cytosol. Arbutin 6-phosphate glucohydrolase (EC 3.2.1.86), encoded by 47715__SBML_DOT\SBML_DOT__peg_._1019 or 47715__SBML_DOT\SBML_DOT__peg_._1020 or 47715__SBML_DOT\SBML_DOT__peg_._1388 or 47715__SBML_DOT\SBML_DOT__peg_._3171 or 47715__SBML_DOT\SBML_DOT__peg_._3739 or 47715__SBML_DOT\SBML_DOT__peg_._387.
- H2O + Salicin-6P -> D-glucose-6-phosphate + Saligenin in the cytosol. 6-phospho-beta-glucosidase, encoded by 47715__SBML_DOT\SBML_DOT__peg_._1019 or 47715__SBML_DOT\SBML_DOT__peg_._1020 or 47715__SBML_DOT\SBML_DOT__peg_._1388 or 47715__SBML_DOT\SBML_DOT__peg_._3171 or 47715__SBML_DOT\SBML_DOT__peg_._3739 or 47715__SBML_DOT\SBML_DOT__peg_._387.
- ATP + Phycite <-> ADP + D-Erythritol 4-phosphate in the cytosol. ATP:erythritol 4-phosphotransferase (EC 2.7.1.27), encoded by 47715__SBML_DOT\SBML_DOT__peg_._20 or 47715__SBML_DOT\SBML_DOT__peg_._3274 or 47715__SBML_DOT\SBML_DOT__peg_._822.
- hexadecanoyl-acp + Malonyl-acyl-carrierprotein- -> CO2 + ACP + 3-Oxooctodecanoyl-ACP in the cytosol. 3-Oxooctodecanoyl-ACP:malonyl-[acyl-carrier-protein] C-acyltransferase (decarboxylating) (EC 2.3.1.0), encoded by 47715__SBML_DOT\SBML_DOT__peg_._2533 and 47715__SBML_DOT\SBML_DOT__peg_._3516.
- H2O + 5-Hydroxyisourate -> CO2 + H+ + (R)-Allantoin in the cytosol. rxn04132, no gene assigned.
- L-Lactate + Menaquinone 8 -> Pyruvate + Menaquinol 8 in the cytosol. L-Lactate dehydrogenase (menaquinone) (EC 1.1.2.3), encoded by 47715__SBML_DOT\SBML_DOT__peg_._1768 or 47715__SBML_DOT\SBML_DOT__peg_._2245 or 47715__SBML_DOT\SBML_DOT__peg_._2554 or 47715__SBML_DOT\SBML_DOT__peg_._3281 or 47715__SBML_DOT\SBML_DOT__peg_._568.
- ATP + Viomycin <-> ADP + H+ + O-Phosphoviomycin in the cytosol. ATP:viomycin O-phosphotransferase (EC 2.7.1.103), encoded by 47715__SBML_DOT\SBML_DOT__peg_._90.
- ATP + 1,2-Dianteisopentadecanoyl-sn-glycerol <-> ADP + 1,2-dianteisopentadecanoyl-sn-glycerol 3-phosphate in the cytosol. anteisopentadecanoyl-Diacylglycerol kinase (EC 2.7.1.107), encoded by 47715__SBML_DOT\SBML_DOT__peg_._90.
- CTP + 1,2-dianteisopentadecanoyl-sn-glycerol 3-phosphate <-> PPi + H+ + CDP-1,2-dianteisopentadecanoylglycerol in the cytosol. anteisopentadecanoyl-phosphatidate cytidylyltransferase (EC 2.7.7.41), encoded by 47715__SBML_DOT\SBML_DOT__peg_._2774.
- 24 ATP + 24 D-Alanine + Anteisopentadecanoyllipoteichoic acid (n=24), linked, unsubstituted -> 24 PPi + 24 AMP + 47 H+ + Anteisopentadecanoyllipoteichoic acid (n=24), linked, D-alanine substituted in the cytosol. anteisopentadecanoyl-lipoteichoic acid synthesis (n=24), unlinked, D-alanine substituted, encoded by 47715__SBML_DOT\SBML_DOT__peg_._2038.
- ATP + Protein histidine <-> ADP + H+ + Protein N-pros-phosphohistidine in the cytosol. ATP:protein-L-histidine N(pi)-phosphotransferase (EC 2.7.13.1), encoded by 47715__SBML_DOT\SBML_DOT__peg_._730 or 47715__SBML_DOT\SBML_DOT__peg_._741.
- ATP + CoA + fa1 -> PPi + AMP + fa1coa in the cytosol. FACOAL140(ISO) (EC 6.2.1.3), encoded by 47715__SBML_DOT\SBML_DOT__peg_._1031 or 47715__SBML_DOT\SBML_DOT__peg_._1909.
- 24 UDP-glucose + Isotetradecanoyllipoteichoic acid (n=24), linked, unsubstituted <-> 24 UDP + Isotetradecanoyllipoteichoic acid (n=24), linked, glucose substituted in the cytosol. isotetradecanoyl-lipoteichoic acid synthesis (n=24), linked, glucose substituted (EC 2.4.1.52), encoded by 47715__SBML_DOT\SBML_DOT__peg_._1354 or 47715__SBML_DOT\SBML_DOT__peg_._1355 or 47715__SBML_DOT\SBML_DOT__peg_._2476 or 47715__SBML_DOT\SBML_DOT__peg_._3437 or 47715__SBML_DOT\SBML_DOT__peg_._3760 or 47715__SBML_DOT\SBML_DOT__peg_._3761 or 47715__SBML_DOT\SBML_DOT__peg_._3868 or 47715__SBML_DOT\SBML_DOT__peg_._811 or 47715__SBML_DOT\SBML_DOT__peg_._812.
- CMP-N-acetylneuraminate + GM2 <-> CMP + H+ + GD2 in the cytosol. rxn06750 (EC 2.4.99.8), encoded by 47715__SBML_DOT\SBML_DOT__peg_._1639 or 47715__SBML_DOT\SBML_DOT__peg_._3721.
- Isopentenyldiphosphate + pendp -> PPi + H+ + all-trans-Hexaprenyl diphosphate in the cytosol. PPTT (EC 2.5.1.-, 2.5.1.33), encoded by (47715__SBML_DOT\SBML_DOT__peg_._1405 or 47715__SBML_DOT\SBML_DOT__peg_._1512 or 47715__SBML_DOT\SBML_DOT__peg_._2653) or 47715__SBML_DOT\SBML_DOT__peg_._2652.
- Isopentenyldiphosphate + all-trans-Hexaprenyl diphosphate -> PPi + H+ + all-trans-Heptaprenyl diphosphate in the cytosol. trans-hexaprenyltranstransferase (EC 2.5.1.-, 2.5.1.30), encoded by (47715__SBML_DOT\SBML_DOT__peg_._1405 or 47715__SBML_DOT\SBML_DOT__peg_._1512 or 47715__SBML_DOT\SBML_DOT__peg_._2653) and 47715__SBML_DOT\SBML_DOT__peg_._2652.
- Isopentenyldiphosphate + all-trans-Heptaprenyl diphosphate -> PPi + H+ + Farnesylfarnesylgeraniol in the cytosol. rxn12008 (EC 2.5.1.-), no gene assigned.
- Protein serine <-> [Protein]-D-serine in the cytosol. [Protein]-L-serine epimerase (EC 5.1.1.16), encoded by 47715__SBML_DOT\SBML_DOT__peg_._1148 or 47715__SBML_DOT\SBML_DOT__peg_._3621.
- ATP + CoA + fa11 -> PPi + AMP + fa11coa in the cytosol. FACOAL170(ISO) (EC 6.2.1.3), encoded by 47715__SBML_DOT\SBML_DOT__peg_._1031 or 47715__SBML_DOT\SBML_DOT__peg_._1909.
- CMP-N-acetylneuraminate + alpha-N-Acetylneuraminyl-2,3-beta-D-galactosyl-R <-> CMP + H+ + alpha-N-Acetylneuraminyl-2,8-alpha-N-acetylneuraminyl-2,3-beta-D- galactosyl-R in the cytosol. CMP-N-acetylneuraminate:alpha-N-acetylneuraminyl-2,3-beta-D-galactoside alpha-2,8-N-acetylneuraminyltransferase (EC 2.4.99.8), encoded by 47715__SBML_DOT\SBML_DOT__peg_._1639 or 47715__SBML_DOT\SBML_DOT__peg_._3721.
- H2O + S-Methyl-3-phospho-1-thio-D-glycerate <-> Phosphate + H+ + S-Methyl-1-thio-D-glycerate in the cytosol. S-Methyl-3-phospho-1-thio-D-glycerate phosphohydrolase (EC 3.1.3.14), encoded by 47715__SBML_DOT\SBML_DOT__peg_._2442 or 47715__SBML_DOT\SBML_DOT__peg_._2443.
- 24 UDP-glucose + Isohexadecanoyllipoteichoic acid (n=24), linked, unsubstituted <-> 24 UDP + Isohexadecanoyllipoteichoic acid (n=24), linked, glucose substituted in the cytosol. isohexadecanoyl-lipoteichoic acid synthesis (n=24), linked, glucose substituted (EC 2.4.1.52), encoded by 47715__SBML_DOT\SBML_DOT__peg_._1354 or 47715__SBML_DOT\SBML_DOT__peg_._1355 or 47715__SBML_DOT\SBML_DOT__peg_._2476 or 47715__SBML_DOT\SBML_DOT__peg_._3437 or 47715__SBML_DOT\SBML_DOT__peg_._3760 or 47715__SBML_DOT\SBML_DOT__peg_._3761 or 47715__SBML_DOT\SBML_DOT__peg_._3868 or 47715__SBML_DOT\SBML_DOT__peg_._811 or 47715__SBML_DOT\SBML_DOT__peg_._812.
- 3-Lysolecithin <-> 2-Lysolecithin in the cytosol. Lysolecithin 2,3-acylmutase (EC 5.4.1.1), encoded by 47715__SBML_DOT\SBML_DOT__peg_._1287 or 47715__SBML_DOT\SBML_DOT__peg_._1411 or 47715__SBML_DOT\SBML_DOT__peg_._70 or 47715__SBML_DOT\SBML_DOT__peg_._714.
- ATP + CoA + fa3 -> PPi + AMP + fa3coa in the cytosol. FACOAL150(ISO) (EC 6.2.1.3), encoded by 47715__SBML_DOT\SBML_DOT__peg_._1031 or 47715__SBML_DOT\SBML_DOT__peg_._1909.
- NAD + Dihydrolipoamide <-> NADH + H+ + Lipoamide in the cytosol. Dihydrolipoamide:NAD+ oxidoreductase (EC 1.8.1.4), encoded by 47715__SBML_DOT\SBML_DOT__peg_._1648 or 47715__SBML_DOT\SBML_DOT__peg_._3282.
- 2-Oxoglutarate + H+ + Lipoamide <-> CO2 + S-Succinyldihydrolipoamide in the cytosol. 2-oxoglutarate:[dihydrolipoyllysine-residue succinyltransferase]-lipoyllysine 2-oxidoreductase (decarboxylating, acceptor-succinylating) (EC 1.2.4.2), encoded by 47715__SBML_DOT\SBML_DOT__peg_._2411 or 47715__SBML_DOT\SBML_DOT__peg_._2412.
- ATP + 1,2-Diacyl-sn-glycerol didodecanoyl <-> ADP + 1,2-didodecanoyl-sn-glycerol 3-phosphate in the cytosol. diacylglycerol kinase (n-C12:0) (EC 2.7.1.107), encoded by 47715__SBML_DOT\SBML_DOT__peg_._90.
- CTP + 1,2-didodecanoyl-sn-glycerol 3-phosphate <-> PPi + H+ + CDP-1,2-didodecanoylglycerol in the cytosol. CDP-diacylglycerol synthetase (n-C12:0) (EC 2.7.7.41), encoded by 47715__SBML_DOT\SBML_DOT__peg_._2774.
- H2O + cellobiose 6-phoshate -> D-Glucose + D-glucose-6-phosphate in the cytosol. 6-phospho-beta-D-glucosyl-(1->4)-D-glucose 6-phosphoglucohydrolase (EC 3.2.1.86), encoded by (47715__SBML_DOT\SBML_DOT__peg_._1019 or 47715__SBML_DOT\SBML_DOT__peg_._1020 or 47715__SBML_DOT\SBML_DOT__peg_._1388 or 47715__SBML_DOT\SBML_DOT__peg_._3171 or 47715__SBML_DOT\SBML_DOT__peg_._3739 or 47715__SBML_DOT\SBML_DOT__peg_._387) or (47715__SBML_DOT\SBML_DOT__peg_._1019 or 47715__SBML_DOT\SBML_DOT__peg_._1020 or 47715__SBML_DOT\SBML_DOT__peg_._1388 or 47715__SBML_DOT\SBML_DOT__peg_._3171 or 47715__SBML_DOT\SBML_DOT__peg_._3739 or 47715__SBML_DOT\SBML_DOT__peg_._387).
- ATP + NH3 + Undecaprenyl-diphospho-N-acetylmuramoyl--N-acetylglucosamine-L-ala-D-glu-meso-2-6-diaminopimeloyl-D-ala-D-ala -> ADP + Phosphate + H+ + Undecaprenyl-diphospho-N-acetylmuramoyl-(N-acetylglucosamine)-L-alanyl-D-glutaminyl-meso-2,6-diaminopimeloyl-D-alanyl-D-alanine in the cytosol. Undecaprenyl-diphospho-N-acetylmuramoyl-(N-acetylglucosamine)- (EC 6.3.1.2), encoded by 47715__SBML_DOT\SBML_DOT__peg_._1985 or 47715__SBML_DOT\SBML_DOT__peg_._500.
- H2O + DKDI -> H+ + DKH in the cytosol. rxn03931 (EC 3.7.1.-), encoded by 47715__SBML_DOT\SBML_DOT__peg_._1492 or 47715__SBML_DOT\SBML_DOT__peg_._2907.
- ATP + DKH <-> ADP + H+ + DKHP in the cytosol. ATP:5-dehydro-2-deoxy-D-gluconate 6-phosphotransferase, encoded by 47715__SBML_DOT\SBML_DOT__peg_._1686 and 47715__SBML_DOT\SBML_DOT__peg_._2906.
- AMP + Triphosphate <-> ADP + PPi in the cytosol. adenylate kinase (Inorganic triphosphate), encoded by 47715__SBML_DOT\SBML_DOT__peg_._472.
- H2O + 5-Hydroxyisourate -> CO2 + H+ + Allantoin in the cytosol. rxn04133, no gene assigned.
- H2O + Acetamide -> NH3 + Acetate in the cytosol. Acetamide amidohydrolase (EC 3.5.1.4), encoded by 47715__SBML_DOT\SBML_DOT__peg_._1498.
- Malonyl-acyl-carrierprotein- + 8-methyl-nonanoyl-ACP -> CO2 + ACP + 10-methyl-3-oxo-undecanoyl-ACP in the cytosol. 8-methyl-nonanoyl-ACP:malonyl-[acyl-carrier-protein] C-acyltransferase (decarboxylating) (EC 2.3.1.0), encoded by 47715__SBML_DOT\SBML_DOT__peg_._2533 and 47715__SBML_DOT\SBML_DOT__peg_._3516.
- H2O2 + trdrd -> 2 H2O + trdox in the cytosol. hydrogen peroxide reductase (thioredoxin) (EC 1.11.1.-), encoded by Thioredoxin or Thioredoxin.
- H2O + Cystathionine -> NH3 + Pyruvate + Homocysteine in the cytosol. Cystathionine L-homocysteine-lyase (deaminating) (EC 4.4.1.8), encoded by 47715__SBML_DOT\SBML_DOT__peg_._1261 or 47715__SBML_DOT\SBML_DOT__peg_._2510.
- ATP + 1,2-Diisotetradecanoyl-sn-glycerol <-> ADP + 1,2-diisotetradecanoyl-sn-glycerol 3-phosphate in the cytosol. isotetradecanoyl-Diacylglycerol kinase (EC 2.7.1.107), encoded by 47715__SBML_DOT\SBML_DOT__peg_._90.
- CTP + 1,2-diisotetradecanoyl-sn-glycerol 3-phosphate <-> PPi + H+ + CDP-1,2-diisotetradecanoylglycerol in the cytosol. isotetradecanoyl-phosphatidate cytidylyltransferase (EC 2.7.7.41), encoded by 47715__SBML_DOT\SBML_DOT__peg_._2774.
- S-Alkyl-L-cysteine S-oxide <-> Dehydroalanine + Alkyl sulfenate in the cytosol. S-Alkyl-L-cysteine S-oxide alkyl-sulfenate-lyase (EC 4.4.1.4), encoded by 47715__SBML_DOT\SBML_DOT__peg_._1261 or 47715__SBML_DOT\SBML_DOT__peg_._2510.
- ATP + CoA + octadecenoate -> PPi + AMP + Octadecenoyl-CoA in the cytosol. fatty-acid--CoA ligase (octadecenoate), encoded by 47715__SBML_DOT\SBML_DOT__peg_._1031 or 47715__SBML_DOT\SBML_DOT__peg_._1909.
- ATP + 1,2-Diacyl-sn-glycerol ditetradecanoyl <-> ADP + 1,2-ditetradecanoyl-sn-glycerol 3-phosphate in the cytosol. diacylglycerol kinase (n-C14:0) (EC 2.7.1.107), encoded by 47715__SBML_DOT\SBML_DOT__peg_._90.
- CTP + 1,2-ditetradecanoyl-sn-glycerol 3-phosphate <-> PPi + H+ + CDP-1,2-ditetradecanoylglycerol in the cytosol. CDP-diacylglycerol synthetase (n-C14:0) (EC 2.7.7.41), encoded by 47715__SBML_DOT\SBML_DOT__peg_._2774.
- 2-Dehydropantoate <-> Formaldehyde + 3-Methyl-2-oxobutanoate in the cytosol. 2-dehydropantoate formaldehyde-lyase (3-methyl-2-oxobutanoate-forming) (EC 2.1.2.11, 4.1.2.12), encoded by 47715__SBML_DOT\SBML_DOT__peg_._2946.
- NAD + Formaldehyde + Mycothiol <-> NADH + H+ + S-Formylmycothiol in the cytosol. formaldehyde:NAD+ oxidoreductase (mycothiol-formylating) (EC 1.2.1.-, 1.2.1.66), encoded by 47715__SBML_DOT\SBML_DOT__peg_._3250.
- Malonyl-acyl-carrierprotein- + 10-methyl-undecanoyl-ACP -> CO2 + ACP + 12-methyl-3-oxo-tridecanoyl-ACP in the cytosol. 10-methyl-undecanoyl-ACP:malonyl-[acyl-carrier-protein] C-acyltransferase (decarboxylating) (EC 2.3.1.0), encoded by 47715__SBML_DOT\SBML_DOT__peg_._2533 and 47715__SBML_DOT\SBML_DOT__peg_._3516.
- ATP + 1,2-Diacyl-sn-glycerol dihexadec-9-enoyl <-> ADP + 1,2-dihexadec-9-enoyl-sn-glycerol 3-phosphate in the cytosol. diacylglycerol kinase (n-C16:1) (EC 2.7.1.107), encoded by 47715__SBML_DOT\SBML_DOT__peg_._90.
- CTP + 1,2-dihexadec-9-enoyl-sn-glycerol 3-phosphate <-> PPi + H+ + CDP-1,2-dihexadec-9-enoylglycerol in the cytosol. CDP-diacylglycerol synthetase (n-C16:1) (EC 2.7.7.41), encoded by 47715__SBML_DOT\SBML_DOT__peg_._2774.
- UDP-glucose + 1,2-Diacyl-sn-glycerol dioctadecanoyl -> UDP + Monoglucosyl-1,2 distearoylglycerol in the cytosol. stearoyl-UDP-glucosyltransferase (monoglucosyl), no gene assigned.
- UDP-glucose + Monoglucosyl-1,2 distearoylglycerol -> UDP + Diglucosyl-1,2 distearoylglycerol in the cytosol. stearoyl-UDP-glucosyltransferase (diglucosyl), no gene assigned.
- 24 CDPglycerol + Diglucosyl-1,2 distearoylglycerol -> 24 CMP + 24 H+ + Stearoyllipoteichoic acid (n=24), linked, unsubstituted in the cytosol. stearoyl-lipoteichoic acid synthesis (n=24), linked, unsubstituted (EC 2.7.8.12), no gene assigned.
- 24 UDP-glucose + Stearoyllipoteichoic acid (n=24), linked, unsubstituted <-> 24 UDP + Stearoyllipoteichoic acid (n=24), linked, glucose substituted in the cytosol. stearoyl-lipoteichoic acid synthesis (n=24), linked, glucose substituted (EC 2.4.1.52), encoded by 47715__SBML_DOT\SBML_DOT__peg_._1354 or 47715__SBML_DOT\SBML_DOT__peg_._1355 or 47715__SBML_DOT\SBML_DOT__peg_._2476 or 47715__SBML_DOT\SBML_DOT__peg_._3437 or 47715__SBML_DOT\SBML_DOT__peg_._3760 or 47715__SBML_DOT\SBML_DOT__peg_._3761 or 47715__SBML_DOT\SBML_DOT__peg_._3868 or 47715__SBML_DOT\SBML_DOT__peg_._811 or 47715__SBML_DOT\SBML_DOT__peg_._812.
- 24 ATP + 24 D-Alanine + Stearoyllipoteichoic acid (n=24), linked, unsubstituted -> 24 PPi + 24 AMP + 48 H+ + Stearoyllipoteichoic acid (n=24), linked, D-alanine substituted in the cytosol. stearoyl-lipoteichoic acid synthesis (n=24), unlinked, D-alanine substituted, encoded by 47715__SBML_DOT\SBML_DOT__peg_._2038.
- 24 UDP-N-acetylglucosamine + Stearoyllipoteichoic acid (n=24), linked, unsubstituted -> 24 UDP + Stearoyllipoteichoic acid (n=24), linked, N-acetyl-D-glucosamine in the cytosol. stearoyl-lipoteichoic acid synthesis (n=24), linked, N-acetylglucosamine substituted (EC 2.7.8.-), no gene assigned.
- UDP-glucose + 1,2-Diisoheptadecanoyl-sn-glycerol -> UDP + Monoglucosyl-1,2 diisoheptadecanoylglycerol in the cytosol. isoheptadecanoyl-UDP-glucosyltransferase (monoglucosyl), no gene assigned.
- UDP-glucose + Monoglucosyl-1,2 diisoheptadecanoylglycerol -> UDP + Diglucosyl-1,2 diisoheptadecanoylglycerol in the cytosol. isoheptadecanoyl-UDP-glucosyltransferase (diglucosyl), no gene assigned.
- 24 CDPglycerol + Diglucosyl-1,2 diisoheptadecanoylglycerol -> 24 CMP + 24 H+ + Isoheptadecanoyllipoteichoic acid (n=24), linked, unsubstituted in the cytosol. isoheptadecanoyl-lipoteichoic acid synthesis (n=24), linked, unsubstituted (EC 2.7.8.12), no gene assigned.
- 24 UDP-glucose + Isoheptadecanoyllipoteichoic acid (n=24), linked, unsubstituted <-> 24 UDP + Isoheptadecanoyllipoteichoic acid (n=24), linked, glucose substituted in the cytosol. isoheptadecanoyl-lipoteichoic acid synthesis (n=24), linked, glucose substituted (EC 2.4.1.52), encoded by 47715__SBML_DOT\SBML_DOT__peg_._1354 or 47715__SBML_DOT\SBML_DOT__peg_._1355 or 47715__SBML_DOT\SBML_DOT__peg_._2476 or 47715__SBML_DOT\SBML_DOT__peg_._3437 or 47715__SBML_DOT\SBML_DOT__peg_._3760 or 47715__SBML_DOT\SBML_DOT__peg_._3761 or 47715__SBML_DOT\SBML_DOT__peg_._3868 or 47715__SBML_DOT\SBML_DOT__peg_._811 or 47715__SBML_DOT\SBML_DOT__peg_._812.
- 24 ATP + 24 D-Alanine + Isoheptadecanoyllipoteichoic acid (n=24), linked, unsubstituted -> 24 PPi + 24 AMP + 48 H+ + Isoheptadecanoyllipoteichoic acid (n=24), linked, D-alanine substituted in the cytosol. isoheptadecanoyl-lipoteichoic acid synthesis (n=24), unlinked, D-alanine substituted, encoded by 47715__SBML_DOT\SBML_DOT__peg_._2038.
- 24 UDP-N-acetylglucosamine + Isoheptadecanoyllipoteichoic acid (n=24), linked, unsubstituted -> 24 UDP + Isoheptadecanoyllipoteichoic acid (n=24), linked, N-acetyl-D-glucosamine in the cytosol. isoheptadecanoyl-lipoteichoic acid synthesis (n=24), linked, N-acetylglucosamine substituted (EC 2.7.8.-), no gene assigned.
- H2O + Adenosine 3-5-bisphosphate -> Phosphate + AMP in the cytosol. Adenosine 3',5'-bisphosphate 3'-phosphohydrolase (EC 3.1.3.7), no gene assigned.
- H+ + ocdca + Glycerophosphoglycerol -> H2O + 1-Acyl-sn-glycero-3-phosphoglycerol octadecanoyl in the cytosol. Lysophospholipase L1 (2-acylglycerophosphoglycerol, n-C18:0) (periplasm) (EC 3.1.1.5), no gene assigned.
- H+ + ocdca + 1-Acyl-sn-glycero-3-phosphoglycerol octadecanoyl -> H2O + Phosphatidylglycerol dioctadecanoyl in the cytosol. Phospholipase A2 (phosphatidylglycerol, n-C18:0) (periplasm) (EC 3.1.1.4), no gene assigned.
- 2 Phosphatidylglycerol dioctadecanoyl -> Glycerol + Stearoylcardiolipin (B. subtilis) in the cytosol. stearoyl-cardiolipin synthase, no gene assigned.
- UDP-glucose + 1,2-Dianteisoheptadecanoyl-sn-glycerol -> UDP + Monoglucosyl-1,2 dianteisoheptadecanoylglycerol in the cytosol. anteisoheptadecanoyl-UDP-glucosyltransferase (monoglucosyl), no gene assigned.
- UDP-glucose + Monoglucosyl-1,2 dianteisoheptadecanoylglycerol -> UDP + Diglucosyl-1,2 dianteisoheptadecanoylglycerol in the cytosol. anteisoheptadecanoyl-UDP-glucosyltransferase (diglucosyl), no gene assigned.
- 24 CDPglycerol + Diglucosyl-1,2 dianteisoheptadecanoylglycerol -> 24 CMP + 24 H+ + Anteisoheptadecanoyllipoteichoic acid (n=24), linked, unsubstituted in the cytosol. anteisoheptadecanoyl-lipoteichoic acid synthesis (n=24), linked, unsubstituted (EC 2.7.8.12), no gene assigned.
- 24 UDP-glucose + Anteisoheptadecanoyllipoteichoic acid (n=24), linked, unsubstituted <-> 24 UDP + Anteisoheptadecanoyllipoteichoic acid (n=24), linked, glucose substituted in the cytosol. anteisoheptadecanoyl-lipoteichoic acid synthesis (n=24), linked, glucose substituted (EC 2.4.1.52), encoded by 47715__SBML_DOT\SBML_DOT__peg_._1354 or 47715__SBML_DOT\SBML_DOT__peg_._1355 or 47715__SBML_DOT\SBML_DOT__peg_._2476 or 47715__SBML_DOT\SBML_DOT__peg_._3437 or 47715__SBML_DOT\SBML_DOT__peg_._3760 or 47715__SBML_DOT\SBML_DOT__peg_._3761 or 47715__SBML_DOT\SBML_DOT__peg_._3868 or 47715__SBML_DOT\SBML_DOT__peg_._811 or 47715__SBML_DOT\SBML_DOT__peg_._812.
- 24 ATP + 24 D-Alanine + Anteisoheptadecanoyllipoteichoic acid (n=24), linked, unsubstituted -> 24 PPi + 24 AMP + 48 H+ + Anteisoheptadecanoyllipoteichoic acid (n=24), linked, D-alanine substituted in the cytosol. anteisoheptadecanoyl-lipoteichoic acid synthesis (n=24), unlinked, D-alanine substituted, encoded by 47715__SBML_DOT\SBML_DOT__peg_._2038.
- 24 UDP-N-acetylglucosamine + Anteisoheptadecanoyllipoteichoic acid (n=24), linked, unsubstituted -> 24 UDP + Anteisoheptadecanoyllipoteichoic acid (n=24), linked, N-acetyl-D-glucosamine in the cytosol. anteisoheptadecanoyl-lipoteichoic acid synthesis (n=24), linked, N-acetylglucosamine substituted (EC 2.7.8.-), no gene assigned.
- H+ + Glycerophosphoethanolamine + ocdca -> H2O + 2-Acyl-sn-glycero-3-phosphoethanolamine (n-C18:0) in the cytosol. Lysophospholipase L2 (2-acylglycerophosphoethanolamine, n-C18:0) (EC 3.1.1.5), no gene assigned.
- H+ + ocdca + 2-Acyl-sn-glycero-3-phosphoethanolamine (n-C18:0) -> H2O + phosphatidylethanolamine dioctadecanoyl in the cytosol. Phospholipase A1 (phosphatidylethanolamine, n-C18:0) (periplasm) (EC 3.1.1.32), no gene assigned.
- O2 + 2 2-Octaprenylphenol -> 2 2-Octaprenyl-6-hydroxyphenol in the cytosol. 2-octaprenylphenol hydroxylase, no gene assigned.
- H2O + 30 UDP-glucose + 30 UDP-N-acetyl-D-galactosamine -> 30 UDP + 30 H+ + 30 UMP + tcam in the cytosol. TECA4S, no gene assigned.
- 45 CDPglycerol + N-Acetyl-beta-D-mannosaminyl-1,4-N-acetyl-D- glucosaminyldiphosphoundecaprenol -> 45 CMP + 45 H+ + Prenol-45n teichoic acid in the cytosol. CDP-glycerol:poly(glycerophosphate) glycerophosphotransferase (EC 2.7.8.12), no gene assigned.
- 45 UDP-glucose + Prenol-45n teichoic acid <-> 45 UDP + Prenol-45n teichoic acid-glucose substituted in the cytosol. Poly(glycerol-phosphate) alpha-glucosyltransferase (EC 2.4.1.52), encoded by 47715__SBML_DOT\SBML_DOT__peg_._1354 or 47715__SBML_DOT\SBML_DOT__peg_._1355 or 47715__SBML_DOT\SBML_DOT__peg_._2476 or 47715__SBML_DOT\SBML_DOT__peg_._3437 or 47715__SBML_DOT\SBML_DOT__peg_._3760 or 47715__SBML_DOT\SBML_DOT__peg_._3761 or 47715__SBML_DOT\SBML_DOT__peg_._3868 or 47715__SBML_DOT\SBML_DOT__peg_._811 or 47715__SBML_DOT\SBML_DOT__peg_._812.
- 45 ATP + 45 D-Alanine + Prenol-45n teichoic acid -> 45 PPi + 45 AMP + 90 H+ + Prenol-45n teichoic acid-alanine substituted in the cytosol. D-alanine-poly(phosphoribitol) ligase (EC 6.1.1.13), encoded by 47715__SBML_DOT\SBML_DOT__peg_._2038 and 47715__SBML_DOT\SBML_DOT__peg_._2040 and 47715__SBML_DOT\SBML_DOT__peg_._2041.
- O2 + 2-Octaprenyl-6-methoxyphenol -> H2O + 2-Octaprenyl-6-methoxy-1,4-benzoquinone in the cytosol. 2-octaprenyl-6-methoxyphenol hydroxylase, no gene assigned.
- S-Adenosyl-L-methionine + Tetrahydropteroyltri-L-glutamate -> S-Adenosyl-homocysteine + H+ + 5-Methyltetrahydropteroyltri-L-glutamate in the cytosol. Methyltransferase (EC 2.1.1.-), encoded by 47715__SBML_DOT\SBML_DOT__peg_._1164 or 47715__SBML_DOT\SBML_DOT__peg_._2749.
- S-Adenosyl-homocysteine + H+ + Menaquinone 7 -> S-Adenosyl-L-methionine + 2dmmq7 in the cytosol. S-adenosylmethione:2-demthylmenaquinone methyltransferase (menaquinone 7), no gene assigned.
- NADH + CO2 + PPi + H+ + 2dmmq7 -> NAD + 1-4-Dihydroxy-2-naphthoate + all-trans-Heptaprenyl diphosphate in the cytosol. 1,4-dihydroxy-2-naphthoate octaprenyltransferase, no gene assigned.
- ATP + H2CO3 + Holo-[carboxylase] <-> ADP + Phosphate + H+ + Carboxybiotin-carboxyl-carrier protein in the cytosol. biotin-carboxyl-carrier-protein:carbon-dioxide ligase (ADP-forming) (EC 6.3.4.14), encoded by (47715__SBML_DOT\SBML_DOT__peg_._3657 or 47715__SBML_DOT\SBML_DOT__peg_._3658) and 47715__SBML_DOT\SBML_DOT__peg_._3384.
- Acetyl-CoA + Carboxybiotin-carboxyl-carrier protein -> Malonyl-CoA + Holo-[carboxylase] in the cytosol. Acetyl-CoA:carbon-dioxide ligase (ADP-forming) (EC 6.4.1.2), encoded by 47715__SBML_DOT\SBML_DOT__peg_._3385 and 47715__SBML_DOT\SBML_DOT__peg_._3447.
- ADPglucose + glycogen(n-1) <-> ADP + Glycogen in the cytosol. glycogen synthase (ADPGlc) (EC 2.4.1.21), encoded by 47715__SBML_DOT\SBML_DOT__peg_._2513.
- Phosphate + Glycogen <-> Glucose-1-phosphate + glycogen(n-1) in the cytosol. 1,4-alpha-glucan-branching enzyme, encoded by 47715__SBML_DOT\SBML_DOT__peg_._1637 or 47715__SBML_DOT\SBML_DOT__peg_._1638 or 47715__SBML_DOT\SBML_DOT__peg_._2514.